Methane metabolism in Helicobacter pylori Hp P 8
Subsystem of AGORA2 Helicobacter pylori Hp P 8, a genome-scale metabolic model of Helicobacter pylori Hp P 8, version 2.01. It holds 3 reactions and 2 genes.
Reactions are grouped by the subsystem they have in other AGORA2 strains.

1. alpha,beta-Dihydroxyethyl-TPP:formaldehyde glycolaldehydetransferase
   alpha,beta-Dihydroxyethyl-ThDP + formaldehyde ⇌ glycerone + proton + Thiamine diphosphate  (cytoplasm)
   Genes: WP_001897626.1

2. D-Xylulose-5-phosphate:formaldehyde glycolaldehydetransferase
   formaldehyde + D-xylulose 5-phosphate(2-) ⇌ glycerone + Glyceraldehyde 3-phosphate  (cytoplasm)
   Genes: WP_001897626.1

3. 5,10-Methylenetetrahydromethanopterin: NADP+ Oxidoreductase
   5,10-Methylenetetrahydromethanopterin + Nicotinamide adenine dinucleotide phosphate ⇌ 5,10-Methenyl-5,6,7,8-tetrahydromethanopterin + Nicotinamide adenine dinucleotide phosphate - reduced  (cytoplasm)
   Genes: WP_001169406.1